Reactions with no subsystem in Escherichia coli K-12 (part 3 of 4)
Subsystem of Escherichia coli K12 SEED model (ModelSEED/ProjectNotebooks), a genome-scale metabolic model of Escherichia coli K-12. It holds 565 reactions and 235 genes.

- H2O + 1,2-dioctadecanoyl-sn-glycerol 3-phosphate → H+ + ocdca + 1-octadecanoyl-sn-glycerol 3-phosphate in the cytosol. Phospholipase A2 (phosphatidate, n-C18:0) (periplasm) (EC 3.1.1.4), encoded by peg.3746.
- H2O + 1-octadecanoyl-sn-glycerol 3-phosphate → H+ + Glycerol-3-phosphate + ocdca in the cytosol. Lysophospholipase L1 (2-acylglycerophosphotidate, n-C18:0) (periplasm) (EC 3.1.1.5), encoded by peg.490.
- L-Serine + CDP-1,2-dioctadecanoylglycerol → CMP + H+ + phosphatidylserine dioctadecanoyl in the cytosol. Phosphatidylserine syntase (n-C18:0) (EC 2.7.8.8), encoded by peg.2556.
- 2 H+ + phosphatidylserine dioctadecanoyl → CO2 + phosphatidylethanolamine dioctadecanoyl in the cytosol. Phosphatidylserine decarboxylase (n-C18:0) (EC 4.1.1.65), encoded by peg.4073.
- H2O + 1,2-dihexadec-9-enoyl-sn-glycerol 3-phosphate → H+ + hexadecenoate + 1-hexadec-9-enoyl-sn-glycerol 3-phosphate in the cytosol. Phospholipase A2 (phosphatidate, n-C16:1) (periplasm) (EC 3.1.1.4), encoded by peg.3746.
- H2O + 1-hexadec-9-enoyl-sn-glycerol 3-phosphate → H+ + Glycerol-3-phosphate + hexadecenoate in the cytosol. Lysophospholipase L1 (2-acylglycerophosphotidate, n-C16:1) (periplasm) (EC 3.1.1.5), encoded by peg.490.
- L-Serine + CDP-1,2-dihexadec-9-enoylglycerol → CMP + H+ + phosphatidylserine dihexadec-9-enoyl in the cytosol. Phosphatidylserine syntase (n-C16:1) (EC 2.7.8.8), encoded by peg.2556.
- 2 H+ + phosphatidylserine dihexadec-9-enoyl → CO2 + phosphatidylethanolamine dihexadec-9enoyl in the cytosol. Phosphatidylserine decarboxylase (n-C16:1) (EC 4.1.1.65), encoded by peg.4073.
- H2O + 1,2-dihexadecanoyl-sn-glycerol 3-phosphate → H+ + Palmitate + 1-hexadecanoyl-sn-glycerol 3-phosphate in the cytosol. Phospholipase A2 (phosphatidate, n-C16:0) (periplasm) (EC 3.1.1.4), encoded by peg.3746.
- H2O + 1-hexadecanoyl-sn-glycerol 3-phosphate → H+ + Glycerol-3-phosphate + Palmitate in the cytosol. Lysophospholipase L1 (2-acylglycerophosphotidate, n-C16:0) (periplasm) (EC 3.1.1.5), encoded by peg.490.
- L-Serine + CDP-1,2-dihexadecanoylglycerol → CMP + H+ + phosphatidylserine dihexadecanoyl in the cytosol. Phosphatidylserine syntase (n-C16:0) (EC 2.7.8.8), encoded by peg.2556.
- 2 H+ + phosphatidylserine dihexadecanoyl → CO2 + phosphatidylethanolamine dihexadecanoyl in the cytosol. Phosphatidylserine decarboxylase (n-C16:0) (EC 4.1.1.65), encoded by peg.4073.
- H2O + 1,2-ditetradec-7-enoyl-sn-glycerol 3-phosphate → H+ + tetradecenoate + 1-tetradec-7-enoyl-sn-glycerol 3-phosphate in the cytosol. Phospholipase A2 (phosphatidate, n-C14:1) (periplasm) (EC 3.1.1.4), encoded by peg.3746.
- H2O + 1-tetradec-7-enoyl-sn-glycerol 3-phosphate → H+ + Glycerol-3-phosphate + tetradecenoate in the cytosol. Lysophospholipase L1 (2-acylglycerophosphotidate, n-C14:1) (periplasm) (EC 3.1.1.5), encoded by peg.490.
- L-Serine + CDP-1,2-ditetradec-7-enoylglycerol → CMP + H+ + phosphatidylserine ditetradec-7-enoyl in the cytosol. Phosphatidylserine syntase (n-C14:1) (EC 2.7.8.8), encoded by peg.2556.
- 2 H+ + phosphatidylserine ditetradec-7-enoyl → CO2 + phosphatidylethanolamine ditetradec-7-enoyl in the cytosol. Phosphatidylserine decarboxylase (n-C14:1) (EC 4.1.1.65), encoded by peg.4073.
- H2O + 2-Acyl-sn-glycero-3-phosphoethanolamine dodecanoyl → H+ + Glycerophosphoethanolamine + ddca in the cytosol. Lysophospholipase L2 (2-acylglycerophosphoethanolamine, n-C12:0) (EC 3.1.1.5), encoded by peg.3752.
- H2O + phosphatidylethanolamine didodecanoyl → H+ + ddca + 1-Acyl-sn-glycero-3-phosphoethanolamine dodecanoyl in the cytosol. Phospholipase A2 (phosphatidylethanolamine, n-C12:0) (periplasm) (EC 3.1.1.4), encoded by peg.3746.
- H2O + 1-Acyl-sn-glycero-3-phosphoethanolamine dodecanoyl → H+ + Glycerophosphoethanolamine + ddca in the cytosol. Lysophospholipase L1 (2-acylglycerophosphoethanolamine, n-C12:0) (periplasm) (EC 3.1.1.5), encoded by peg.490.
- H2O + 2-dodecanoyl-sn-glycerol 3-phosphate → H+ + Glycerol-3-phosphate + ddca in the cytosol. Lysophospholipase L2 (2-acylglycerophosphotidate, n-C12:0) (EC 3.1.1.5), encoded by peg.3752.
- H2O + 1,2-didodecanoyl-sn-glycerol 3-phosphate → H+ + ddca + 1-dodecanoyl-sn-glycerol 3-phosphate in the cytosol. Phospholipase A2 (phosphatidate, n-C12:0) (periplasm) (EC 3.1.1.4), encoded by peg.3746.
- H2O + 1-dodecanoyl-sn-glycerol 3-phosphate → H+ + Glycerol-3-phosphate + ddca in the cytosol. Lysophospholipase L1 (2-acylglycerophosphotidate, n-C12:0) (periplasm) (EC 3.1.1.5), encoded by peg.490.
- L-Serine + CDP-1,2-didodecanoylglycerol → CMP + H+ + phosphatidylserine didodecanoyl in the cytosol. Phosphatidylserine syntase (n-C12:0) (EC 2.7.8.8), encoded by peg.2556.
- 2 H+ + phosphatidylserine didodecanoyl → CO2 + phosphatidylethanolamine didodecanoyl in the cytosol. Phosphatidylserine decarboxylase (n-C12:0) (EC 4.1.1.65), encoded by peg.4073.
- H2O + 1,2-dioctadec-11-enoyl-sn-glycerol 3-phosphate → H+ + octadecenoate + 1-octadec-11-enoyl-sn-glycerol 3-phosphate in the cytosol. Phospholipase A2 (phosphatidate, n-C18:1) (periplasm) (EC 3.1.1.4), encoded by peg.3746.
- NADPH + H+ + 3-oxo-cis-vacc-11-enoyl-[acyl-carrier protein] → NADP + (R)-3-hydroxy-cis-vacc-11-enoyl-[acyl-carrier protein] in the cytosol. 3-oxoacyl-[acyl-carrier-protein] reductase (n-C18:1) (EC 1.1.1.100), encoded by peg.1078.
- (R)-3-hydroxy-cis-vacc-11-enoyl-[acyl-carrier protein] → H2O + trans-3-cis-11-vacceoyl-[acyl-carrier protein] in the cytosol. 3-hydroxyacyl-[acyl-carrier-protein] dehydratase (n-C18:1) (EC 4.2.1.61), encoded by (peg.180) or (peg.939).
- NADH + H+ + trans-3-cis-11-vacceoyl-[acyl-carrier protein] → NAD + Octadecenoyl-ACP in the cytosol. enoyl-[acyl-carrier-protein] reductase (NADH) (n-C18:1) (EC 1.3.1.9), encoded by peg.1276.
- NADPH + H+ + trans-3-cis-11-vacceoyl-[acyl-carrier protein] → NADP + Octadecenoyl-ACP in the cytosol. enoyl-[acyl-carrier-protein] reductase (NADPH) (n-C18:1) (EC 1.3.1.10), encoded by peg.1276.
- kdo2-lipid iva + Hexadecenoyl-ACP → ACP + KDO(2)-lipid IV(A) with palmitoleoyl in the cytosol. Endotoxin Synthesis (palmitoleoyl ACP), encoded by peg.2351.
- Myristoyl-ACP + KDO(2)-lipid IV(A) with palmitoleoyl → ACP + cold adapted KDO(2)-lipid (A) in the cytosol. Endotoxin Synthesis (myristoyl transferase), encoded by peg.1839.
- H2O + Hexadecenoyl-ACP → H+ + ACP + hexadecenoate in the cytosol. fatty-acyl-ACP hydrolase (EC 3.1.2.14), encoded by peg.401.
- NADPH + H+ + 3-Oxooctadecanoyl-[acyl-carrier protein] ⇌ NADP + R-3-Hydroxyoctadecanoyl-acyl-carrierprotein- in the cytosol. 3-oxoacyl-[acyl-carrier-protein] reductase (n-C18:0) (EC 1.1.1.100), encoded by peg.1078.
- R-3-Hydroxyoctadecanoyl-acyl-carrierprotein- → H2O + trans-octadec-2-enoyl-[acyl-carrier protein] in the cytosol. 3-hydroxyacyl-[acyl-carrier-protein] dehydratase (n-C18:0) (EC 4.2.1.61), encoded by (peg.939) or (peg.180).
- NADH + H+ + trans-octadec-2-enoyl-[acyl-carrier protein] → NAD + Octadecanoyl-ACP in the cytosol. enoyl-[acyl-carrier-protein] reductase (NADH) (n-C18:0) (EC 1.3.1.9), encoded by peg.1276.
- NADPH + H+ + trans-octadec-2-enoyl-[acyl-carrier protein] → NADP + Octadecanoyl-ACP in the cytosol. enoyl-[acyl-carrier-protein] reductase (NADPH) (n-C18:0) (EC 1.3.1.10), encoded by peg.1276.
- NADPH + H+ + 3-oxo-cis-palm-9-eoyl-[acyl-carrier protein] → NADP + (R)-3-hydroxy-cis-palm-9-eoyl-[acyl-carrier protein] in the cytosol. 3-oxoacyl-[acyl-carrier-protein] reductase (n-C16:1) (EC 1.1.1.100), encoded by peg.1078.
- (R)-3-hydroxy-cis-palm-9-eoyl-[acyl-carrier protein] → H2O + trans-3-cis-9-palmitoleoyl-[acyl-carrier protein] in the cytosol. 3-hydroxyacyl-[acyl-carrier-protein] dehydratase (n-C16:1) (EC 4.2.1.61), encoded by (peg.939) or (peg.180).
- NADH + H+ + trans-3-cis-9-palmitoleoyl-[acyl-carrier protein] → NAD + Hexadecenoyl-ACP in the cytosol. enoyl-[acyl-carrier-protein] reductase (NADH) (n-C16:1) (EC 1.3.1.9), encoded by peg.1276.
- NADPH + H+ + trans-3-cis-9-palmitoleoyl-[acyl-carrier protein] → NADP + Hexadecenoyl-ACP in the cytosol. enoyl-[acyl-carrier-protein] reductase (NADPH) (n-C16:1) (EC 1.3.1.10), encoded by peg.1276.
- H2O + Tetradecenoyl-ACP → H+ + ACP + tetradecenoate in the cytosol. fatty-acyl-ACP hydrolase (EC 3.1.2.14), encoded by peg.401.
- CTP + 1,2-ditetradecanoyl-sn-glycerol 3-phosphate → PPi + CDP-1,2-ditetradecanoylglycerol in the cytosol. CDP-diacylglycerol synthetase (n-C14:0) (EC 2.7.7.41), encoded by peg.175.
- H2O + CDP-1,2-ditetradecanoylglycerol → CMP + 1,2-ditetradecanoyl-sn-glycerol 3-phosphate in the cytosol. CDP-Diacylglycerol pyrophostatase (n-C14:0) (EC 3.6.1.26), encoded by peg.3837.
- H2O + 1,2-ditetradecanoyl-sn-glycerol 3-phosphate → Phosphate + H+ + 1,2-Diacyl-sn-glycerol ditetradecanoyl in the cytosol. Phosphatidate phosphatase (n-C14:0) (EC 3.1.3.4), encoded by peg.1265.
- ATP + 1,2-Diacyl-sn-glycerol ditetradecanoyl → ADP + 1,2-ditetradecanoyl-sn-glycerol 3-phosphate in the cytosol. diacylglycerol kinase (n-C14:0) (EC 2.7.1.107), encoded by peg.3952.
- H2O + 1,2-ditetradecanoyl-sn-glycerol 3-phosphate → Phosphate + H+ + 1,2-Diacyl-sn-glycerol ditetradecanoyl in the cytosol. Phosphatidate phosphatase (n-C14:0) (EC 3.1.3.4), encoded by peg.1265.
- H2O + 1,2-ditetradecanoyl-sn-glycerol 3-phosphate → H+ + Myristic acid + 2-tetradecanoyl-sn-glycerol 3-phosphate in the cytosol. Phospholipase A1 (phosphatidate, n-C14:0) (periplasm) (EC 3.1.1.32), encoded by peg.3746.
- H2O + 2-tetradecanoyl-sn-glycerol 3-phosphate → H+ + Glycerol-3-phosphate + Myristic acid in the cytosol. Lysophospholipase L2 (2-acylglycerophosphotidate, n-C14:0) (EC 3.1.1.5), encoded by peg.3752.
- H2O + 1,2-ditetradecanoyl-sn-glycerol 3-phosphate → H+ + Myristic acid + 1-tetradecanoyl-sn-glycerol 3-phosphate in the cytosol. Phospholipase A2 (phosphatidate, n-C14:0) (periplasm) (EC 3.1.1.4), encoded by peg.3746.
- L-Serine + CDP-1,2-ditetradecanoylglycerol → CMP + H+ + phosphatidylserine ditetradecanoyl in the cytosol. Phosphatidylserine syntase (n-C14:0) (EC 2.7.8.8), encoded by peg.2556.
- 2 H+ + phosphatidylserine ditetradecanoyl → CO2 + phosphatidylethanolamine ditetradecanoyl in the cytosol. Phosphatidylserine decarboxylase (n-C14:0) (EC 4.1.1.65), encoded by peg.4073.
- H2O + phosphatidylethanolamine ditetradecanoyl → H+ + Myristic acid + 1-Acyl-sn-glycero-3-phosphoethanolamine tetradecanoyl in the cytosol. Phospholipase A2 (phosphatidylethanolamine, n-C14:0) (periplasm) (EC 3.1.1.4), encoded by peg.3746.
- H2O + 1-Acyl-sn-glycero-3-phosphoethanolamine tetradecanoyl → H+ + Glycerophosphoethanolamine + Myristic acid in the cytosol. Lysophospholipase L1 (2-acylglycerophosphoethanolamine, n-C14:0) (periplasm) (EC 3.1.1.5), encoded by peg.490.
- H2O + 2-Acyl-sn-glycero-3-phosphoethanolamine octadec-11-enoyl → H+ + Glycerophosphoethanolamine + octadecenoate in the cytosol. Lysophospholipase L2 (2-acylglycerophosphoethanolamine, n-C18:1) (EC 3.1.1.5), encoded by peg.3752.
- H2O + phosphatidylethanolamine dioctadec-11-enoyl → H+ + L-2-Lysophosphatidylethanolamine + octadecenoate in the cytosol. Phospholipase A2 (phosphatidylethanolamine, n-C18:1) (periplasm) (EC 3.1.1.4), encoded by peg.3746.
- H2O + 2-octadec-11-enoyl-sn-glycerol 3-phosphate → H+ + Glycerol-3-phosphate + octadecenoate in the cytosol. Lysophospholipase L2 (2-acylglycerophosphotidate, n-C18:1) (EC 3.1.1.5), encoded by peg.3752.
- L-Serine + CDP-1,2-dioctadec-11-enoylglycerol → CMP + H+ + phosphatidylserine dioctadec-11-enoyl in the cytosol. Phosphatidylserine syntase (n-C18:1) (EC 2.7.8.8), encoded by peg.2556.
- 2 H+ + phosphatidylserine dioctadec-11-enoyl → CO2 + phosphatidylethanolamine dioctadec-11-enoyl in the cytosol. Phosphatidylserine decarboxylase (n-C18:1) (EC 4.1.1.65), encoded by peg.4073.
- H2O + cardiolipin tetraoctadecanoyl → 1,2-dioctadecanoyl-sn-glycerol 3-phosphate + Phosphatidylglycerol dioctadecanoyl in the cytosol. cardiolipin hydrolase (periplasm, n-C18:0), encoded by unknown gene.
- H2O + cardiolipin tetrahexadec-9-enoyl → 1,2-dihexadec-9-enoyl-sn-glycerol 3-phosphate + Phosphatidylglycerol dihexadec-9-enoyl in the cytosol. cardiolipin hydrolase (periplasm, n-C16:1), encoded by unknown gene.
- H2O + cardiolipin tetrahexadecanoyl → 1,2-dihexadecanoyl-sn-glycerol 3-phosphate + Phosphatidylglycerol dihexadecanoyl in the cytosol. cardiolipin hydrolase (periplasm, n-C16:0), encoded by unknown gene.
- H2O + cardiolipin tetratetradec-7-enoyl → 1,2-ditetradec-7-enoyl-sn-glycerol 3-phosphate + Phosphatidylglycerol ditetradec-7-enoyl in the cytosol. cardiolipin hydrolase (periplasm, n-C14:1), encoded by unknown gene.
- H2O + cardiolipin tetradodecanoyl → 1,2-didodecanoyl-sn-glycerol 3-phosphate + Phosphatidylglycerol didodecanoyl in the cytosol. cardiolipin hydrolase (periplasm, n-C12:0), encoded by unknown gene.
- H2O + cardiolipin tetratetradecanoyl → 1,2-ditetradecanoyl-sn-glycerol 3-phosphate + Phosphatidylglycerol ditetradecanoyl in the cytosol. cardiolipin hydrolase (periplasm, n-C14:0), encoded by unknown gene.
- H2O + 2-Acyl-sn-glycero-3-phosphoethanolamine tetradecanoyl → H+ + Glycerophosphoethanolamine + Myristic acid in the cytosol. Lysophospholipase L2 (2-acylglycerophosphoethanolamine, n-C14:0) (EC 3.1.1.5), encoded by peg.3752.
- H2O + Tetradecenoyl-CoA → CoA + H+ + tetradecenoate in the cytosol. fatty-acid-CoA thioesterase (tetradecenoate), encoded by peg.449.
- H2O + Hexadecenoyl-CoA → CoA + H+ + hexadecenoate in the cytosol. fatty-acid-CoA thioesterase (hexadecenoate), encoded by peg.449.
- H2O + Octadecenoyl-CoA → CoA + H+ + octadecenoate in the cytosol. fatty-acid-CoA thioesterase (octadecenoate), encoded by peg.449.
- H2O + Octanoyl-CoA → CoA + H+ + octanoate in the cytosol. fatty-acid-CoA thioesterase (octanoate), encoded by peg.449.
- NADH + FAD + H+ → NAD + FADH2 in the cytosol. FAD reductase (EC 1.5.1.37), encoded by peg.3770.
- O2 + flavin_mononucleotide reduced_C17H22N4O9P + Isethionate → H2O + FMN + Sulfite + Glycolaldehyde in the cytosol. FMNH2-dependent monooxygenase (EC 1.14.14.5), encoded by peg.920.
- O2 + flavin_mononucleotide reduced_C17H22N4O9P + ethanesulfonate → H2O + FMN + Acetaldehyde + Sulfite in the cytosol. FMNH2-dependent monooxygenase (ethanesulfonate), encoded by peg.920.
- O2 + flavin_mononucleotide reduced_C17H22N4O9P + butanesulfonate → H2O + FMN + Sulfite + Butanal in the cytosol. FMNH2-dependent monooxygenase (butanesulfonate) (EC 1.14.14.5), encoded by peg.920.
- H2O + NAD + Butanal → NADH + 2 H+ + Butyrate in the cytosol. aldehyde dehydrogenase (butanal, NAD) (EC 1.2.1.5), encoded by unknown gene.
- O2 + flavin_mononucleotide reduced_C17H22N4O9P + Sulfoacetate → H2O + Glyoxalate + FMN + Sulfite in the cytosol. FMNH2-dependent monooxygenase (sulfoacetate), encoded by peg.920.
- ferric 2,3-dihydroxybenzoylserine → fe3 + 2,3-dihydroxybenzoylserine in the cytosol. release of Fe(III) from ferric 2,3-dihydroxybenzoylserine, encoded by unknown gene.
- fe3 + aerobactin minus Fe3 → Aerobactin in the cytosol. aerobactin Fe-loading reaction (spontaneous), spontaneous (no gene).
- FADH2 + 2 Aerobactin → FAD + 2 H+ + 2 Fe2+ + 2 aerobactin minus Fe3 in the cytosol. aerobactin reductase, encoded by unknown gene.
- flavin_mononucleotide reduced_C17H22N4O9P + 2 Aerobactin → FMN + 2 H+ + 2 Fe2+ + 2 aerobactin minus Fe3 in the cytosol. aerobactin reductase, encoded by unknown gene.
- Reduced riboflavin + 2 Aerobactin → 2 H+ + Riboflavin + 2 Fe2+ + 2 aerobactin minus Fe3 in the cytosol. aerobactin reductase, encoded by unknown gene.
- NADPH + H+ + Riboflavin → NADP + Reduced riboflavin in the cytosol. reduced-riboflavin:NADP+ oxidoreductase (EC 1.5.1.30), encoded by (peg.2719 and peg.2720) or (peg.3770).
- Reduced riboflavin + 2 coprogen → 2 H+ + Riboflavin + 2 Fe2+ + 2 coprogen unloaded (no Fe(III)) in the cytosol. coprogen(Fe(III)) reductase, encoded by unknown gene.
- NADH + H+ + Riboflavin → NAD + Reduced riboflavin in the cytosol. flavin reductase (NAD) (EC 1.5.1.30), encoded by peg.3770.
- Reduced riboflavin + 2 Fe(III)hydroxamate → 2 H+ + Riboflavin + 2 Fe2+ + 2 Fe(III)hydoxamate, unloaded in the cytosol. Fe(III)hydroxamate reductase, encoded by unknown gene.
- fe3 + Fe(III)hydoxamate, unloaded → Fe(III)hydroxamate in the cytosol. Fe(III) hydroxamate Fe-loading reaction (spontaneaous), spontaneous (no gene).
- FADH2 + 2 Fe(III)hydroxamate → FAD + 2 H+ + 2 Fe2+ + 2 Fe(III)hydoxamate, unloaded in the cytosol. Fe(III)hydroxamate reductase, encoded by unknown gene.
- flavin_mononucleotide reduced_C17H22N4O9P + 2 Fe(III)hydroxamate → FMN + 2 H+ + 2 Fe2+ + 2 Fe(III)hydoxamate, unloaded in the cytosol. Fe(III)hydroxamate reductase, encoded by unknown gene.
- 2 H+ + Reduced riboflavin + 2 Ferrichrome → Riboflavin + 2 Fe2+ + 2 Ferrichrome minus Fe(III) in the cytosol. Ferrichrome reductase, encoded by unknown gene.
- fe3 + Ferrichrome minus Fe(III) → 2 H+ + Ferrichrome in the cytosol. ferrichrome Fe(III)-loading reaction (spontaneous), spontaneous (no gene).
- 2 H+ + FADH2 + 2 Ferrichrome → FAD + 2 Fe2+ + 2 Ferrichrome minus Fe(III) in the cytosol. Ferrichrome reductase, encoded by unknown gene.
- 2 H+ + flavin_mononucleotide reduced_C17H22N4O9P + 2 Ferrichrome → FMN + 2 Fe2+ + 2 Ferrichrome minus Fe(III) in the cytosol. Ferrichrome reductase, encoded by unknown gene.
- Reduced riboflavin + 2 Fe-enterochlin → 2 H+ + Riboflavin + 2 Enterobactin + 2 Fe2+ in the cytosol. Fe-enterobactin reduction (Fe(III)-unloading), encoded by unknown gene.
- 3 H2O + Enterobactin → 3 H+ + 3 2,3-dihydroxybenzoylserine in the cytosol. Enterochelin Esterase, encoded by peg.584.
- H2O + 2,3-dihydroxybenzoylserine → L-Serine + 2,3-Dihydroxybenzoate in the cytosol. 2,3-dihydroxybenzoylserine hydrolase, encoded by unknown gene.
- ATP + L-Serine + 2 H+ ⇌ PPi + L-seryl-AMP in the cytosol. (L-seryl)adenylate synthase, encoded by peg.586.
- ATP + L-Serine + tRNA(SeCys) → PPi + AMP + L-Seryl-tRNA(Sec) in the cytosol. Seryl-tRNA synthetase (selenocystein) (EC 6.1.1.11), encoded by peg.878.
- Enterobactin + fe3 → Fe-enterochlin in the cytosol. enterobactin Fe(III) binding (spontaneous), spontaneous (no gene).
- 3 H2O + Fe-enterochlin → 3 H+ + fe3 + 3 2,3-dihydroxybenzoylserine in the cytosol. Enterochelin Esterase (Fe containing), encoded by peg.584.
- fe3 + coprogen unloaded (no Fe(III)) → coprogen in the cytosol. coprogen Fe-loading reaction (spontaneaous), spontaneous (no gene).
- FADH2 + 2 coprogen → FAD + 2 H+ + 2 Fe2+ + 2 coprogen unloaded (no Fe(III)) in the cytosol. coprogen(Fe(III)) reductase, encoded by unknown gene.
- flavin_mononucleotide reduced_C17H22N4O9P + 2 coprogen → FMN + 2 H+ + 2 Fe2+ + 2 coprogen unloaded (no Fe(III)) in the cytosol. coprogen(Fe(III)) reductase, encoded by unknown gene.
- FADH2 + 2 fe3 → FAD + 2 H+ + 2 Fe2+ in the cytosol. Fe(III) reduction, encoded by peg.3770.
- fe3 + ferroxamine minus Fe(3) → 3 H+ + Ferroxamine in the cytosol. ferroxamine Fe3-loading reaction (spontaneous), spontaneous (no gene).
- 4 H+ + FADH2 + 2 Ferroxamine → FAD + 2 Fe2+ + 2 ferroxamine minus Fe(3) in the cytosol. ferroxamine reductase, encoded by unknown gene.
- 4 H+ + flavin_mononucleotide reduced_C17H22N4O9P + 2 Ferroxamine → FMN + 2 Fe2+ + 2 ferroxamine minus Fe(3) in the cytosol. ferroxamine reductase, encoded by unknown gene.
- 4 H+ + Reduced riboflavin + 2 Ferroxamine → Riboflavin + 2 Fe2+ + 2 ferroxamine minus Fe(3) in the cytosol. ferroxamine reductase, encoded by unknown gene.
- FADH2 + 2 Fe-enterochlin → FAD + 2 H+ + 2 Enterobactin + 2 Fe2+ in the cytosol. Fe-enterobactin reduction (Fe(III)-unloading), encoded by unknown gene.
- flavin_mononucleotide reduced_C17H22N4O9P + 2 Fe-enterochlin → FMN + 2 H+ + 2 Enterobactin + 2 Fe2+ in the cytosol. Fe-enterobactin reduction (Fe(III)-unloading), encoded by unknown gene.
- ATP + fructoselysine → ADP + fructoselysine Phosphate in the cytosol. Fructoselysine Kinase, encoded by peg.3309.
- H2O + Glycerol 2-phosphate → Phosphate + H+ + Glycerol in the cytosol. Glycerol-2-phosphate phosphohydrolase (EC 3.1.3.19), encoded by peg.3965.
- beta D-Galactose → Galactose in the cytosol. aldose-1-epimerase (EC 5.1.3.3), encoded by peg.742.
- GDP-4-dehydro-D-rhamnose → GDP-4-oxo-L-fucose in the cytosol. GDP-4-dehydro-6-deoxy-D-mannose epimerase, encoded by peg.2028.
- NADPH + H+ + GDP-4-oxo-L-fucose → NADP + GDP-L-fucose in the cytosol. GDP-4-oxo-L-fucose reductase, encoded by peg.2028.
- H2O + GDP-mannose → GDP + D-Mannose in the cytosol. GDP-mannose mannosyl hydrolase, encoded by peg.2027.
- ATP + L-Glutamate + Putrescine → ADP + Phosphate + H+ + gamma-glutamyl-putrescine in the cytosol. gamma glutamyl putrescine synthase, encoded by peg.1285.
- Glycolate + Ubiquinone-8 → Glyoxalate + Ubiquinol-8 in the cytosol. Glycolate oxidase, encoded by peg.2929 and peg.2928 and peg.2928.
- H2O + GppppG → 2 GDP in the cytosol. Gp4G hydrolase, encoded by peg.50.
- H2O + Glycerophosphoserine → L-Serine + Glycerol-3-phosphate in the cytosol. Glycerophosphodiester phosphodiesterase (Glycerophosphoserine) (EC 3.1.4.46), encoded by peg.3382.
- H2O + Glycerophosphoserine → L-Serine + Glycerol-3-phosphate in the cytosol. Glycerophosphodiester phosphodiesterase (Glycerophosphoserine) (EC 3.1.4.46), encoded by peg.3382.
- H2O + sn-glycero-3-Phospho-1-inositol → Glycerol-3-phosphate + L-Inositol in the cytosol. sn-Glycero-3-phospho-1-inositol glycerophosphohydrolase (EC 3.1.4.44), encoded by peg.3382.
- H2O + sn-glycero-3-Phospho-1-inositol → Glycerol-3-phosphate + L-Inositol in the cytosol. sn-Glycero-3-phospho-1-inositol glycerophosphohydrolase (EC 3.1.4.44), encoded by peg.3382.
- H2O + GTP + H+ → NH3 + XTP in the cytosol. GTP amine hydrolysis (spontaneous), spontaneous (no gene).
- H2O + XTP → Phosphate + H+ + XDP in the cytosol. nucleoside-triphosphatase (XTP) (EC 3.6.1.15), encoded by peg.4302.
- 2 O2 + H2S → Sulfate + 2 H+ in the cytosol. Hydrogen sulfide oxidation, encoded by unknown gene.
- H2O + ATP + GTP + Sulfate → Phosphate + PPi + GDP + APS in the cytosol. Sulfate adenyltransferase (EC 2.7.7.4), encoded by peg.2707 and peg.2708.
- NAD + (S)-3-Hydroxyoctadecanoyl-CoA → NADH + H+ + 3-Oxostearoyl-CoA in the cytosol. 3-hydroxyacyl-CoA dehydrogenase (3-oxooctadecanoyl-CoA) (EC 1.1.1.35), encoded by (peg.3772) or (peg.2314).
- CoA + 3-Oxostearoyl-CoA → Acetyl-CoA + Palmitoyl-CoA in the cytosol. 3-ketoacyl-CoA thiolase (EC 2.3.1.16), encoded by (peg.3771) or (peg.2315).
- Acetyl-CoA + Anthranilate → CoA + N-Acetylanthranilate in the cytosol. acetyl-CoA:anthranilate acetyltransferase (EC 2.3.1.118), encoded by peg.1449.
- Acetyl-CoA + Hexanoate → Acetate + Hexanoyl-CoA in the cytosol. Acetyl-CoA:hexanoate-CoA transferase (EC 2.8.3.8), encoded by peg.2196 and peg.2197.
- H2O + Hexanoyl-CoA → CoA + H+ + Hexanoate in the cytosol. fatty-acid-CoA thioesterase (hexanoate), encoded by peg.449.
- Acetyl-CoA + Maltose ⇌ CoA + Acetyl-maltose in the cytosol. Acetyl-CoA:maltose O-acetyltransferase (EC 2.3.1.79), encoded by peg.455.
- Acetyl-CoA + rhamanosyl-N-acetylglucosamyl-undecaprenyl diphosphate → CoA + O-acetyl-rhamanosyl-N-acetylglucosamyl-undecaprenyl diphosphate in the cytosol. rhamanosyl-N-acetylglucosamyl-undecaprenyl diphosphate O-acetyltransferase (LPS O16 antigen biosynthesis), encoded by peg.2009.
- UDP-glucose + O-acetyl-rhamanosyl-N-acetylglucosamyl-undecaprenyl diphosphate → UDP + glucosyl-O-acetyl-rhamanosyl-N-acetylglucosamyl-undecaprenyl diphosphate in the cytosol. glucosyltransferase I (LPS O16 antigen biosynthesis), encoded by peg.2008.
- UDP-D-galacto-1,4-furanose + glucosyl-O-acetyl-rhamanosyl-N-acetylglucosamyl-undecaprenyl diphosphate → UDP + galactofuranosyl-glucosyl-O-acetyl-rhamanosyl-N-acetylglucosamyl-undecaprenyl diphosphate in the cytosol. galactofuranosyltransferase (LPS O16 antigen biosynthesis), encoded by peg.2010.
- UDP-glucose + galactofuranosyl-glucosyl-O-acetyl-rhamanosyl-N-acetylglucosamyl-undecaprenyl diphosphate → UDP + O16 antigen undecaprenyl diphosphate in the cytosol. glucosyltransferase II (LPS O16 antigen biosynthesis), encoded by unknown gene.
- 2 O16 antigen undecaprenyl diphosphate → Bactoprenyl diphosphate + (O16 antigen)x2 undecaprenyl diphosphate in the cytosol. O16 antigen polymerase (periplasm), encoded by peg.2011 and peg.2002.
- (O16 antigen)x2 undecaprenyl diphosphate + O16 antigen undecaprenyl diphosphate → Bactoprenyl diphosphate + (O16 antigen)x3 undecaprenyl diphosphate in the cytosol. O16 antigen polymerase (periplasm), encoded by peg.2011 and peg.2002.
- (O16 antigen)x3 undecaprenyl diphosphate + O16 antigen undecaprenyl diphosphate → Bactoprenyl diphosphate + (O16 antigen)x4 undecaprenyl diphosphate in the cytosol. O16 antigen polymerase (periplasm), encoded by peg.2011 and peg.2002.
- core oligosaccharide lipid A + (O16 antigen)x4 undecaprenyl diphosphate → Bactoprenyl diphosphate + (O16 antigen)x4 core oligosaccharide lipid A in the cytosol. O16 anitgen (x4) ligase (periplasm), encoded by peg.3558.
- Acetyl-CoA + Spermidine → CoA + H+ + N8-Acetylspermidine in the cytosol. Spermidine acetyltransferase (N8) (EC 2.3.1.57), encoded by peg.1570.
- Hexadecenoyl-CoA → (2E)-Hexadecenoyl-CoA in the cytosol. hexadecenoyl-coa cis-trans isomerization (EC 5.3.3.8), encoded by peg.3772.
- ATP + heptosyl-heptosyl-kdo2-lipidA → ADP + phospho-heptosyl-heptosyl-kdo2-lipidA in the cytosol. LPS heptose kinase I (LPS core synthesis) (EC 2.7.-.-), encoded by peg.3566.
- ADP-L-glycero-D-manno-heptose + phospho-heptosyl-heptosyl-kdo2-lipidA → ADP + heptosyl-phospho-heptosyl-heptosyl-kdo2-lipidA in the cytosol. heptosyltransferase III (LPS core synthesis) (EC 2.4.1.-), encoded by peg.3568.
- ATP + heptosyl-phospho-heptosyl-heptosyl-kdo2-lipidA → ADP + phospho-heptosyl-phospho-heptosyl-heptosyl-kdo2-lipidA in the cytosol. LPS heptose kinase II (LPS core synthesis), encoded by peg.3561.
- CMP-KDO + phospho-heptosyl-phospho-heptosyl-heptosyl-kdo2-lipidA → CMP + kdo-phospho-heptosyl-phospho-heptosyl-heptosyl-kdo2-lipidA in the cytosol. 3-deoxy-D-manno-octulosonic acid transferase III (LPS core biosynthesis), encoded by peg.3560.
- dTDP-rhamnose + kdo-phospho-heptosyl-phospho-heptosyl-heptosyl-kdo2-lipidA → dTDP + inner core oligosaccharide lipid A in the cytosol. rhamnosyltransferase I (LPS core biosynthesis), encoded by peg.3565.
- UDP-glucose + inner core oligosaccharide lipid A → UDP + glucosyl-inner core oligosaccharide lipid A in the cytosol. glucosyltransferase I (LPS core synthesis) (EC 2.4.1.-), encoded by peg.3567.
- UDP-glucose + glucosyl-inner core oligosaccharide lipid A → UDP + galactosyl-glucosyl-inner core oligosaccharide lipid A in the cytosol. galactosyltransferase I (LPS core synthesis) (EC 2.4.1.-), encoded by peg.3564.
- UDP-glucose + galactosyl-glucosyl-inner core oligosaccharide lipid A → UDP + glucosyl-galactosyl-glucosyl-inner core oligosaccharide lipid A in the cytosol. glucosyltransferase II (LPS core synthesis) (EC 2.4.1.-), encoded by peg.3563.
- UDP-glucose + glucosyl-galactosyl-glucosyl-inner core oligosaccharide lipid A → UDP + glucosyl-glucosyl-galactosyl-glucosyl-inner core oligosaccharide lipid A in the cytosol. glucosyltransferase III (LPS core synthesis) (EC 2.4.1.-), encoded by peg.3562.
- ADP-L-glycero-D-manno-heptose + glucosyl-glucosyl-galactosyl-glucosyl-inner core oligosaccharide lipid A → ADP + core oligosaccharide lipid A in the cytosol. heptosyltransferase IV (LPS core synthesis) (EC 2.4.1.56), encoded by peg.3559.
- core oligosaccharide lipid A + undecaprenyl phosphate-4-amino-4-deoxy-L-arabinose → Undecaprenylphosphate + 4-Amino-4-deoxy-L-arabinose modified core oligosaccharide lipid A in the cytosol. 4-amino-4-deoxy-L-arabinotransferase (LPS lipid A modification, periplasmic face of membrane)), encoded by peg.2230.
- Undecaprenylphosphate + uridine 5''-diphospho-one → UDP + undecaprenyl phosphate-4-amino-4-formyl-L-arabinose in the cytosol. undecaprenyl phosphate-L-Ara4FN transferase, encoded by peg.2227.
- H2O + undecaprenyl phosphate-4-amino-4-formyl-L-arabinose → Formate + H+ + undecaprenyl phosphate-4-amino-4-deoxy-L-arabinose in the cytosol. undecaprenyl phosphate-L-Ara4FN formylase, encoded by unknown gene.
- H2O + 2 NAD + L-Histidinol → 2 NADH + 3 H+ + L-Histidine in the cytosol. L-Histidinol:NAD+ oxidoreductase (EC 1.1.1.23), encoded by peg.1995.
- H2O + LACT → D-Glucose + Galactose in the cytosol. Lactose galactohydrolase (EC 3.2.1.108), encoded by peg.341.
- H2O + LACT → D-Glucose + Galactose in the cytosol. Lactose galactohydrolase (EC 3.2.1.108), encoded by peg.341.
- L-Lactate + Ubiquinone-8 → Pyruvate + Ubiquinol-8 in the cytosol. L-Lactate dehydrogenase (ubiquinone) (EC 1.1.2.3), encoded by peg.3541.
- two linked disacharide pentapeptide murein units (uncrosslinked, middle of chain) → D-Alanine + two disacharide linked murein units, pentapeptide crosslinked tetrapeptide (A2pm->D-ala) (middle of chain) in the cytosol. murein crosslinking transpeptidase 1A:(A2pm->D-ala) (periplasm), encoded by (peg.85) or (peg.636) or (peg.150) or (peg.3331).
- H2O + FAD + D-Alanine → NH3 + Pyruvate + FADH2 in the cytosol. D-Amino acid dehydrogenase (EC 1.4.99.1), encoded by peg.1175.